LPL_RA11 (Devlin-Moyer/macaw): thiamine formation from pyrithiamine and oxythiamine (yeast)
Organism: Lactiplantibacillus plantarum WCFS1
4 reactions and 3 genes.

1. HMP kinase;hydroxymethylpyrimidine kinase;4-amino-2-methyl-5-hydroxymethylpyrimidine kinase;hydroxymethylpyrimidine (HMP) kinase (OHMETPYRKIN-RXN), EC 2.7.1.49
   ATP + 4-amino-2-methyl-5-pyrimidinemethanol => ADP + 4-amino-2-methyl-5-(phosphooxymethyl)pyrimidine + H+  (system)
   Genes: lp_0114

2. HMP-P kinase;hydroxymethylpyrimidine phosphate (HMP-P) kinase;4-amino-2-methyl-5-hydroxymethylpyrimidine phosphate kinase;4-amino-2-methyl-5-phosphomethylpyrimidine kinase (PYRIMSYN3-RXN), EC 2.7.4.7
   4-amino-2-methyl-5-(phosphooxymethyl)pyrimidine + ATP => ADP + 4-amino-2-methyl-5-(diphosphomethyl)pyrimidine  (system)
   Genes: lp_0114

3. thiamine phosphate synthase;thiamine monophosphate pyrophosphorylase;TMP diphosphorylase;thiamine-phosphate diphosphorylase (THI-P-SYN-RXN), EC 2.5.1.3
   4-amino-2-methyl-5-(diphosphomethyl)pyrimidine + H+ + 4-methyl-5-(2-phosphooxyethyl)thiazole => diphosphate + thiamine phosphate  (system)
   Genes: lp_0114 or lp_0115

4. hydroxyethylthiazole kinase (THIAZOLSYN3-RXN), EC 2.7.1.50
   ATP + 5-(2-hydroxyethyl)-4-methylthiazole => ADP + H+ + 4-methyl-5-(2-phosphooxyethyl)thiazole  (system)
   Genes: lp_0113

Genes: lp_0114, lp_0113, lp_0115